One subsystem of AGORA2 Staphylococcus aureus M1044, a genome-scale metabolic model of Staphylococcus aureus M1044, version 2.01: 5 reactions and 4 genes.

1. Propanoate:CoA ligase (AMP-forming) irreversible
   ATP + proton + Propionate -> Propinol adenylate + Diphosphate  (cytosol)
   Genes: WUU_RS16170

2. Propinol Adenylate:Coa Ligase (AMP-Forming) Ec:6.2.1.17 Ec:6.2.1.1
   Propinol adenylate + Coenzyme A <-> AMP + proton + Propanoyl-CoA  (cytosol)
   Genes: WUU_RS16170

3. ATP:(R)-Glycerate 3-Phosphotransferase Ec:2.7.1.31
   ATP + D-glycerate -> 3-Phospho-D-glycerate + ADP + proton  (cytosol)
   Genes: WUU_RS11065 or WUU_RS06820

4. Isocitrate:NADP+ Oxidoreductase (Decarboxylating) Ec:1.1.1.42
   Isocitrate + Nicotinamide adenine dinucleotide phosphate <-> oxalatosuccinate(3-) + proton + Nicotinamide adenine dinucleotide phosphate - reduced  (cytosol)
   Genes: WUU_RS15980

5. Oxalosuccinate:NADP+ Oxidoreductase (Decarboxylating) Ec:1.1.1.42
   oxalatosuccinate(3-) + proton -> 2-Oxoglutarate + Carbon dioxide  (cytosol)
   Genes: WUU_RS15980

Genes: WUU_RS15980, WUU_RS16170, WUU_RS11065, WUU_RS06820

Subsystem: Unassigned